One subsystem of AGORA2 Escherichia coli KTE207, a genome-scale metabolic model of Escherichia coli KTE207, version 2.01: 20 reactions and 18 genes.

- Glyceraldehyde 3-phosphate + H+ + Pyruvate -> CO2 + 1-deoxy-D-xylulose 5-phosphate in the cytosol. 1-deoxy-D-xylulose 5-phosphate synthase (EC 4.1.3.37), encoded by 1181753.3.1177.peg.
- 1-deoxy-D-xylulose 5-phosphate + H+ + NADPH <-> 2-C-methyl-D-erythritol 4-phosphate + NADP+ in the cytosol. 1-deoxy-D-xylulose reductoisomerase, reversible (EC 1.1.1.267), encoded by A15O_RS18960 or WP_000811913.1.
- 2-C-methyl-D-erythritol 4-phosphate + CTP + H+ -> 4-(cytidine 5-diphospho)-2-C-methyl-D-erythritol + Diphosphate in the cytosol. 2-C-methyl-D-erythritol 4-phosphate cytidylyltransferase (EC 2.7.7.60), encoded by A15O_RS06240 or WP_000246149.1.
- 4-(cytidine 5-diphospho)-2-C-methyl-D-erythritol + ATP -> 2-phospho-4-(cytidine 5-diphospho)-2-C-methyl-D-erythritol + ADP + H+ in the cytosol. 4-(cytidine 5-diphospho)-2-C-methyl-D-erythritol kinase (EC 2.7.1.148), encoded by A15O_RS13275.
- 2-phospho-4-(cytidine 5-diphospho)-2-C-methyl-D-erythritol -> 2-C-methyl-D-erythritol 2,4-cyclodiphosphate + CMP in the cytosol. 2-C-methyl-D-erythritol 2,4-cyclodiphosphate synthase (EC 4.6.1.12), encoded by WP_001219238.1 or A15O_RS06245.
- 2-C-methyl-D-erythritol 2,4-cyclodiphosphate + NADH -> 1-hydroxy-2-methyl-2-(E)-butenyl 4-diphosphate + H2O + NAD+ in the cytosol. 2C-methyl-D-erythritol 2,4 cyclodiphosphate dehydratase (EC 1.17.7.1), encoded by A15O_RS07200.
- 1-hydroxy-2-methyl-2-(E)-butenyl 4-diphosphate + H+ + NADH -> Dimethylallyl diphosphate + H2O + NAD+ in the cytosol. 1-hydroxy-2-methyl-2-(E)-butenyl 4-diphosphate reductase (dmpp) (EC 1.17.1.2), encoded by A15O_RS19685 or WP_001166403.1.
- Aspulvinone E + 2 Dimethylallyl diphosphate <-> Aspulvinone H + 2 Diphosphate in the cytosol. Dimethylallyl-diphosphate:aspulvinone-E dimethylallyltransferase, encoded by A15O_RS22120.
- 1-hydroxy-2-methyl-2-(E)-butenyl 4-diphosphate + H+ + NADPH <-> Dimethylallyl diphosphate + H2O + NADP+ in the cytosol. 4-hydroxy-3-methylbut-2-enyl diphosphate reductase (NADP), reversible (EC 1.17.1.2), encoded by WP_001166403.1 or A15O_RS19685.
- Dimethylallyl diphosphate + Leachianone G <-> Diphosphate + Sophoraflavanone G in the cytosol. dimethylallyl-diphosphate:leachianone-G 2-dimethylallyltransferase, encoded by A15O_RS20960.
- Dimethylallyl diphosphate + Naringenin <-> Flavaprenin + Diphosphate in the cytosol. dimethylallyl-diphosphate:naringenin 8-dimethylallyltransferase, encoded by A15O_RS22720 or WP_001305044.1.
- 1-hydroxy-2-methyl-2-(E)-butenyl 4-diphosphate + H+ + NADH -> H2O + Isopentenyl diphosphate + NAD+ in the cytosol. 1-hydroxy-2-methyl-2-(E)-butenyl 4-diphosphate reductase (ipdp) (EC 1.17.1.2), encoded by A15O_RS19685 or WP_001166403.1.
- 2-trans,6-trans,10-trans-geranylgeranyl diphosphate(3-) + Isopentenyl diphosphate -> all-trans-Pentaprenyl diphosphate + Diphosphate in the cytosol. geranylgeranyltranstransferase (EC 2.5.1.81), encoded by WP_001047347.1 or A15O_RS03385.
- Isopentenyl diphosphate + all-trans-Pentaprenyl diphosphate -> all-trans-Hexaprenyl diphosphate + Diphosphate in the cytosol. trans-pentaprenyltranstransferase (EC 2.5.1.90), encoded by WP_001047347.1 or A15O_RS03385.
- all-trans-Hexaprenyl diphosphate + Isopentenyl diphosphate -> all-trans-Heptaprenyl diphosphate + Diphosphate in the cytosol. trans-hexaprenyltranstransferase (EC 2.5.1.30), encoded by WP_001047347.1 or A15O_RS03385.
- all-trans-Heptaprenyl diphosphate + Isopentenyl diphosphate -> all-trans-Octaprenyl diphosphate + Diphosphate in the cytosol. all-trans-Heptaprenyltransferase (EC 2.5.1.90), encoded by WP_001047347.1 or A15O_RS03385.
- Farnesyl diphosphate + 4 Isopentenyl diphosphate -> all-trans-Heptaprenyl diphosphate + 4 Diphosphate in the cytosol. prenyl transferase (EC 2.5.1.30), no gene assigned.
- 1-hydroxy-2-methyl-2-(E)-butenyl 4-diphosphate + H+ + NADPH -> H2O + Isopentenyl diphosphate + NADP+ in the cytosol. isopentenyl-diphosphateNAD(P)+ oxidoreductase (EC 1.17.1.2), encoded by A15O_RS19685 or WP_001166403.1.
- H2O + O2 + Prenyl-L-cysteine -> L-cysteine + Hydrogen peroxide + Prenal in the cytosol. S-prenyl-L-cysteine:oxygen oxidoreductase, encoded by WP_001305659.1.
- 4-hydroxybenzoate + all-trans-Nonaprenyl diphosphate; solanesyl diphosphate <-> Nonaprenyl-4-hydroxybenzoate + Diphosphate in the cytosol. solanesyl-diphosphate:4-hydroxybenzoate nonaprenyltransferase, encoded by A15O_RS22120.

Subsystem: Terpenoid backbone biosynthesis